iMM904 (lolmomarchal/BMI_206_project): Purine and Pyrimidine Biosynthesis
Organism: Saccharomyces cerevisiae S288C
52 reactions and 49 genes.

reaction | equation | compartment | EC | gene rule | PMID
ADNCYC: adenylate cyclase | ATP(4-) -> 3',5'-cyclic AMP(1-) + diphosphate(3-) | cytosol | 4.6.1.1 | CYR1 [YJL005W] | -
PDE1: 3',5'-cyclic-nucleotide phosphodiesterase | 3',5'-cyclic AMP(1-) + H2O -> adenosine 5'-monophosphate(2-) + hydron | cytosol | 3.1.4.17 | PDE2 [YOR360C] or PDE1 [YGL248W] | -
ADSL1r: adenylsuccinate lyase | N(6)-(1,2-dicarboxylatoethyl)-AMP(4-) <-> adenosine 5'-monophosphate(2-) + fumarate(2-) | cytosol | 4.3.2.2 | ADE13 [YLR359W] | -
AMPDA: Adenosine monophosphate deaminase | adenosine 5'-monophosphate(2-) + hydron + H2O -> IMP(2-) + ammonium | cytosol | 3.5.4.17, 3.5.4.6 | AMD1 [YML035C] | -
ADSS: adenylosuccinate synthase | L-aspartate(1-) + GTP(4-) + IMP(2-) -> N(6)-(1,2-dicarboxylatoethyl)-AMP(4-) + GDP(3-) + 2 hydron + phosphate | cytosol | 6.3.4.4 | ADE12 [YNL220W] | -
ATPATF3: ATP adenylyltransferase | GDP(3-) + GTP(4-) + hydron -> P(1),P(4)-bis(5'-guanosyl) tetraphosphate(4-) + phosphate | cytosol | 2.7.7.53 | APA1 [YCL050C] | -
GK1: guanylate kinase (GMP:ATP) | ATP(4-) + guanosine 5'-monophosphate(2-) <-> ADP(3-) + GDP(3-) | cytosol | 2.7.4.8 | GUK1 [YDR454C] | -
AP4AH: Ap4A hydrolase | P(1),P(4)-bis(5'-adenosyl) tetraphosphate(4-) + H2O <-> 2 ADP(3-) + 2 hydron | cytosol | 3.6.1.41 | HNT2 [YDR305C] | -
ATPATF1: ATP adenylyltransferase | ADP(3-) + ATP(4-) + hydron -> P(1),P(4)-bis(5'-adenosyl) tetraphosphate(4-) + phosphate | cytosol | 2.7.7.53 | APA2 [YDR530C] | -
__iMM904__ATPATF2: ATP adenylyltransferase | ADP(3-) + GTP(4-) + hydron -> P1 5 adenosyl P4 5 guanosyl tetraphosphate + phosphate | cytosol | 2.7.7.53 | APA1 [YCL050C] | -
DGK1: deoxyguanylate kinase (dGMP:ATP) | ATP(4-) + 2'-deoxyguanosine 5'-monophosphate(2-) <-> ADP(3-) + dGDP(3-) | cytosol | 2.7.4.8 | GUK1 [YDR454C] | -
PRAGSr: phosphoribosylglycinamide synthase | ATP(4-) + glycine + 5-phospho-beta-D-ribosylaminium(1-) <-> ADP(3-) + N(1)-(5-phospho-beta-D-ribosyl)glycinamide(1-) + hydron + phosphate | cytosol | 6.3.4.13 | ADE57 [YGL234W] | -
PRASCSi: phosphoribosylaminoimidazolesuccinocarboxamide synthase | 5-amino-1-(5-phosphonato-D-ribosyl)imidazole-4-carboxylate + L-aspartate(1-) + ATP(4-) <-> SAICAR(4-) + ADP(3-) + hydron + phosphate | cytosol | 6.3.2.6 | ADE1 [YAR015W] | -
ADSL2r: adenylosuccinate lyase | SAICAR(4-) <-> 5-amino-1-(5-phospho-D-ribosyl)imidazole-4-carboxamide(2-) + fumarate(2-) | cytosol | 4.3.2.2 | ADE13 [YLR359W] | -
AICART: phosphoribosylaminoimidazolecarboxamide formyltransferase | (6R)-10-formyltetrahydrofolate(2-) + 5-amino-1-(5-phospho-D-ribosyl)imidazole-4-carboxamide(2-) <-> 5-formamido-1-(5-phospho-D-ribosyl)imidazole-4-carboxamide(2-) + (6S)-5,6,7,8-tetrahydrofolate(2-) | cytosol | 2.1.2.3 | ADE16 [YLR028C] or ADE17 [YMR120C] | -
IMPC: IMP cyclohydrolase | H2O + IMP(2-) <-> 5-formamido-1-(5-phospho-D-ribosyl)imidazole-4-carboxamide(2-) | cytosol | 3.5.4.10 | ADE16 [YLR028C] or ADE17 [YMR120C] | -
DHORDfum: Fumarate dependent DHORD | (S)-dihydroorotate + fumarate(2-) -> orotate + succinate(2-) | cytosol | 1.3.98.1 | URA1 [YKL216W] | -
ORPT: orotate phosphoribosyltransferase | orotidine 5'-phosphate(3-) + diphosphate(3-) <-> orotate + 5-O-phosphonato-alpha-D-ribofuranosyl diphosphate(5-) | cytosol | 2.4.2.10 | URA5 [YML106W] or URA10 [YMR271C] | -
GLUPRT: glutamine phosphoribosyldiphosphate amidotransferase | L-glutamine + H2O + 5-O-phosphonato-alpha-D-ribofuranosyl diphosphate(5-) -> L-glutamate(1-) + diphosphate(3-) + 5-phospho-beta-D-ribosylaminium(1-) | cytosol | 2.4.2.14 | ADE4 [YMR300C] | -
UPPRT: uracil phosphoribosyltransferase | 5-O-phosphonato-alpha-D-ribofuranosyl diphosphate(5-) + uracil -> diphosphate(3-) + uridine 5'-monophosphate(2-) | cytosol | 2.4.2.9 | FUR1 [YHR128W] | -
__iMM904__AIRCr: phosphoribosylaminoimidazole carboxylase | 5 amino 1 5 phospho D ribosyl imidazole + CO2 <-> 5-amino-1-(5-phosphonato-D-ribosyl)imidazole-4-carboxylate + hydron | cytosol | 4.1.1.21 | ADE2 [YOR128C] | -
CSND: Cytosine deaminase | cytosine + hydron + H2O -> ammonium + uracil | cytosol | 3.5.4.1 | FCY1 [YPR062W] | -
DURIPP_1: deoxyuridine phosphorylase | 2'-deoxyuridine + phosphate <-> 2-deoxy-alpha-D-ribose 1-phosphate(2-) + uracil | cytosol | - | PNP1 [YLR209C] | -
TMDPP: thymidine phosphorylase | phosphate + thymidine <-> 2-deoxy-alpha-D-ribose 1-phosphate(2-) + thymine | cytosol | 2.4.2.4 | PNP1 [YLR209C] | -
YUMPS: yUMP synthetase | D-ribofuranose 5-phosphate(2-) + uracil <-> H2O + pseudouridine 5'-phosphate(2-) | cytosol | 4.2.1.70 | DEG1 [YFL001W] or PUS1 [YPL212C] or PUS2 [YGL063W] or PUS4 [YNL292W] | -
CYTD: cytidine deaminase | cytidine + hydron + H2O -> ammonium + uridine | cytosol | 3.5.4.5 | CDD1 [YLR245C] | -
URIK1_1: uridine kinase (ATP:Uridine) | ATP(4-) + uridine -> ADP(3-) + hydron + uridine 5'-monophosphate(2-) | cytosol | 2.7.1.48 | URK1 [YNR012W] | -
DCMPDA_1: dCMP deaminase | 2'-deoxycytosine 5'-monophosphate(2-) + hydron + H2O <-> dUMP(2-) + ammonium | cytosol | 3.5.4.12 | DCD1 [YHR144C] | -
TMDS: thymidylate synthase | dUMP(2-) + (6R)-5,10-methylenetetrahydrofolate(2-) -> dihydrofolate(2-) + dTMP(2-) | cytosol | 2.1.1.45 | CDC21 [YOR074C] | -
DHORTS: dihydroorotase | (S)-dihydroorotate + H2O <-> N-carbamoyl-L-aspartate(2-) + hydron | cytosol | 3.5.2.3 | URA4 [YLR420W] or URA2 [YJL130C] | -
OMPDC: orotidine-5'-phosphate decarboxylase | hydron + orotidine 5'-phosphate(3-) -> CO2 + uridine 5'-monophosphate(2-) | cytosol | 4.1.1.23 | URA3 [YEL021W] | -
__iMM904__TRDR: thioredoxin reductase NADPH | hydron + NADPH(4-) + Oxidized thioredoxin -> NADP(3-) + Reduced thioredoxin | cytosol | 1.8.1.9 | (TRR1 [YDR353W] and TRR1 [YDR353W]) or TRX1 [YLR043C] or (TRR1 [YDR353W] and TRX2 [YGR209C]) | -
URIK2: uridine kinase (GTP:Uridine) | GTP(4-) + uridine -> GDP(3-) + hydron + uridine 5'-monophosphate(2-) | cytosol | 2.7.1.48 | URK1 [YNR012W] | -
GK2: guanylate kinase GMPdATP | dATP(4-) + guanosine 5'-monophosphate(2-) <-> dADP(3-) + GDP(3-) | cytosol | 2.7.4.8 | GUK1 [YDR454C] | -
GARFT: phosphoribosylglycinamide formyltransferase | (6R)-10-formyltetrahydrofolate(2-) + N(1)-(5-phospho-beta-D-ribosyl)glycinamide(1-) -> N(2)-formyl-N(1)-(5-phospho-beta-D-ribosyl)glycinamide(2-) + hydron + (6S)-5,6,7,8-tetrahydrofolate(2-) | cytosol | 2.1.2.2 | ADE8 [YDR408C] | -
PRFGS: phosphoribosylformylglycinamidine synthase | ATP(4-) + N(2)-formyl-N(1)-(5-phospho-beta-D-ribosyl)glycinamide(2-) + L-glutamine + H2O -> ADP(3-) + 2-formamido-N(1)-(5-O-phosphonato-beta-D-ribosyl)acetamidine + L-glutamate(1-) + hydron + phosphate | cytosol | 6.3.5.3 | ADE6 [YGR061C] | -
__iMM904__PRAIS: phosphoribosylaminoimidazole synthase | ATP(4-) + 2-formamido-N(1)-(5-O-phosphonato-beta-D-ribosyl)acetamidine -> ADP(3-) + 5 amino 1 5 phospho D ribosyl imidazole + 2 hydron + phosphate | cytosol | 6.3.3.1 | ADE57 [YGL234W] | -
IMPD: IMP dehydrogenase | H2O + IMP(2-) + NAD(1-) -> hydron + NADH(2-) + 5'-xanthylate(2-) | cytosol | 1.1.1.205 | IMD2 [YHR216W] or IMD3 [YLR432W] or YAR075W or IMD4 [YML056C] or YAR073W | -
GMPS2: GMP synthase | ATP(4-) + L-glutamine + H2O + 5'-xanthylate(2-) -> adenosine 5'-monophosphate(2-) + L-glutamate(1-) + guanosine 5'-monophosphate(2-) + 2 hydron + diphosphate(3-) | cytosol | 6.3.5.2 | GUA1 [YMR217W] | -
ASPCT_1: aspartate carbamoyltransferase | L-aspartate(1-) + carbamoyl phosphate(2-) -> N-carbamoyl-L-aspartate(2-) + hydron + phosphate | cytosol | 2.1.3.2 | URA2 [YJL130C] | -
CTPS1_2: CTP synthase (NH3) | ATP(4-) + ammonium + UTP(4-) -> ADP(3-) + CTP(4-) + 2 hydron + phosphate | cytosol | 6.3.4.2 | URA7 [YBL039C] or URA8 [YJR103W] | -
CTPS2: CTP synthase (glutamine) | ATP(4-) + L-glutamine + H2O + UTP(4-) -> ADP(3-) + CTP(4-) + L-glutamate(1-) + 2 hydron + phosphate | cytosol | 6.3.4.2 | URA7 [YBL039C] or URA8 [YJR103W] | -
DHORD4i: dihydoorotic acid ubiquinone 6 irreversible | (S)-dihydroorotate [cytosol] + ubiquinone-6 [mitochondrion] -> orotate [cytosol] + ubiquinol-6 [mitochondrion] | several | 1.3.3.1 | URA1 [YKL216W] | -
DHORDi: dihydoorotic acid dehydrogenase irreversible | (S)-dihydroorotate + dioxygen -> hydrogen peroxide + orotate | cytosol | 1.3.3.1 | URA1 [YKL216W] | -
DURIK1: deoxyuridine kinase (ATP:Deoxyuridine) | ATP(4-) + 2'-deoxyuridine -> ADP(3-) + dUMP(2-) + hydron | cytosol | 2.7.1.145, 2.7.1.21 | - | -
DUTPDP: dUTP diphosphatase | dUTP(4-) + H2O -> dUMP(2-) + hydron + diphosphate(3-) | cytosol | 3.6.1.23 | DUT1 [YBR252W] | -
__iMM904__PDE2: 3 5 cyclic nucleotide phosphodiesterase | 3 5 Cyclic dAMP + H2O -> 2'-deoxyadenosine 5'-monophosphate(2-) + hydron | cytosol | 3.1.4.17 | PDE2 [YOR360C] | -
__iMM904__PDE3: 3 5 cyclic nucleotide phosphodiesterase | 3 5 Cyclic IMP + H2O -> hydron + IMP(2-) | cytosol | 3.1.4.17 | PDE2 [YOR360C] | -
PDE4: 3',5'-cyclic-nucleotide phosphodiesterase | 3',5'-cyclic GMP(1-) + H2O -> guanosine 5'-monophosphate(2-) + hydron | cytosol | 3.1.4.17 | PDE2 [YOR360C] | -
__iMM904__PDE5: 3 5 cyclic nucleotide phosphodiesterase | 3 5 Cyclic CMP + H2O -> cytidine 5'-monophosphate(2-) + hydron | cytosol | 3.1.4.17 | PDE2 [YOR360C] | -
TMDK1: thymidine kinase (ATP:thymidine) | ATP(4-) + thymidine -> ADP(3-) + dTMP(2-) + hydron | cytosol | 2.7.1.21 | - | -
__iMM904__TRDRm: thioredoxin reductase NADPH | hydron + NADPH(4-) + Oxidized thioredoxin -> NADP(3-) + Reduced thioredoxin | mitochondrion | 1.8.1.9 | TRR2 [YHR106W] and TRX3 [YCR083W] | -

Genes: CYR1, ADE13, ADE12, ADE16, ADE17, ADE2, AMD1, HNT2, URA2, APA2, APA1, FCY1, URA7, URA8, CDD1, DCD1, GUK1, URA1, URA4, PNP1, DUT1, ADE8, ADE4, GUA1, IMD2, IMD3, YAR075W, IMD4, YAR073W, URA3, URA5, URA10, PDE2, PDE1, ADE57, ADE1, ADE6, CDC21, TRR1, TRX1, TRX2, TRR2, TRX3, FUR1, URK1, DEG1, PUS1, PUS2, PUS4